# Arginine and proline metabolism - Rhodovulum sp. MB263
KEGG pathway rhm00330
Organism: Rhodovulum sp. MB263 (Prokaryotes > Bacteria > Alphaproteobacteria > Rhodovulum)
The steps and any description are KEGG's general ones. This genome's genes are matched to them by orthology.
Class: Metabolism > Amino acid metabolism

Proline biosynthesis, glutamate => proline (module M00015, complete in this genome)
1. L-Glutamate => L-Glutamyl 5-phosphate. ATP + L-Glutamate <=> ADP + L-Glutamyl 5-phosphate (R00239, EC 2.7.2.11). Catalysed by glutamate 5-kinase: B5V46_06985.
2. L-Glutamyl 5-phosphate => L-Glutamate 5-semialdehyde. L-Glutamate 5-semialdehyde + Orthophosphate + NADP+ <=> L-Glutamyl 5-phosphate + NADPH + H+ (R03313, EC 1.2.1.41). Catalysed by glutamate-5-semialdehyde dehydrogenase: B5V46_06990.
3. L-Glutamate 5-semialdehyde <=> (S)-1-Pyrroline-5-carboxylate. L-Glutamate 5-semialdehyde <=> (S)-1-Pyrroline-5-carboxylate + H2O (R03314). Non-enzymatic.
4. (S)-1-Pyrroline-5-carboxylate <=> L-Proline. L-Proline + NADP+ <=> (S)-1-Pyrroline-5-carboxylate + NADPH + H+ (R01251, EC 1.5.1.2). Catalysed by pyrroline-5-carboxylate reductase: B5V46_05945.

Proline degradation, proline => glutamate (module M00970, complete in this genome)
1. L-Proline => (S)-1-Pyrroline-5-carboxylate. L-Proline + Quinone <=> (S)-1-Pyrroline-5-carboxylate + Hydroquinone (R01253, EC 1.5.5.2). Catalysed by RHH-type transcriptional regulator, proline utilization regulon repressor / proline dehydrogenase / delta 1-pyrroline-5-carboxylate dehydrogenase: B5V46_10205.
2. (S)-1-Pyrroline-5-carboxylate <=> L-Glutamate 5-semialdehyde. L-Glutamate 5-semialdehyde <=> (S)-1-Pyrroline-5-carboxylate + H2O (R03314). Non-enzymatic.
3. L-Glutamate 5-semialdehyde => L-Glutamate. L-Glutamate 5-semialdehyde + NADP+ + H2O <=> L-Glutamate + NADPH + H+ (R13148, EC 1.2.1.88). Catalysed by RHH-type transcriptional regulator, proline utilization regulon repressor / proline dehydrogenase / delta 1-pyrroline-5-carboxylate dehydrogenase: B5V46_10205.

Polyamine biosynthesis, arginine => agmatine => putrescine => spermidine (module M00133, partly present)
1. L-Arginine => Agmatine. Reaction R00566. No gene is listed for this step.
2. Agmatine => Putrescine. Agmatine + H2O <=> Putrescine + Urea (R01157, EC 3.5.3.11). Catalysed by agmatinase: B5V46_11480.
3. New starting compound: S-Adenosyl-L-methionine => S-Adenosylmethioninamine. S-Adenosyl-L-methionine + H+ <=> S-Adenosylmethioninamine + CO2 (R00178, EC 4.1.1.50). Catalysed by S-adenosylmethionine decarboxylase: B5V46_09680.
4. S-Adenosylmethioninamine + Putrescine => Spermidine. S-Adenosylmethioninamine + Putrescine <=> 5'-Methylthioadenosine + Spermidine (R01920, EC 2.5.1.16). Catalysed by spermidine synthase: B5V46_19065, B5V46_09690.

Further reactions
* N4-Acetylaminobutanal => 4-Acetamidobutanoate. N4-Acetylaminobutanal + NAD+ + H2O <=> 4-Acetamidobutanoate + NADH + H+ (R05050, EC 1.2.1.3). Catalysed by aldehyde dehydrogenase (NAD+): B5V46_13900, B5V46_13955.
* gamma-L-Glutamylputrescine => gamma-Glutamyl-gamma-aminobutyraldehyde. gamma-L-Glutamylputrescine + H2O + Oxygen <=> gamma-Glutamyl-gamma-aminobutyraldehyde + Ammonia + Hydrogen peroxide (R07415, EC 1.4.3.-). Catalysed by gamma-glutamylputrescine oxidase: B5V46_15810.
* (S)-1-Pyrroline-5-carboxylate <=> L-Proline. L-Proline + NAD+ <=> (S)-1-Pyrroline-5-carboxylate + NADH + H+ (R01248, EC 1.5.1.2). Catalysed by pyrroline-5-carboxylate reductase: B5V46_05945.
* L-Ornithine => Putrescine. L-Ornithine <=> Putrescine + CO2 (R00670, EC 4.1.1.17). Catalysed by ornithine decarboxylase: B5V46_12705.
* 4-Guanidinobutanamide => 4-Guanidinobutanoate. 4-Guanidinobutanamide + H2O <=> 4-Guanidinobutanoate + Ammonia (R03180, EC 3.5.1.4). Catalysed by amidase: B5V46_07960, B5V46_14875.
* 4-Aminobutyraldehyde => 4-Aminobutanoate. 4-Aminobutyraldehyde + NADP+ + H2O <=> 4-Aminobutanoate + NADPH + H+ (R01986, EC 1.2.1.3). Catalysed by aldehyde dehydrogenase (NAD+): B5V46_13900, B5V46_13955.
* 4-Aminobutyraldehyde => 4-Aminobutanoate. 4-Aminobutyraldehyde + NAD+ + H2O <=> 4-Aminobutanoate + NADH + H+ (R02549, EC 1.2.1.3). Catalysed by aldehyde dehydrogenase (NAD+): B5V46_13900, B5V46_13955.
* Creatine => Urea + Sarcosine. Creatine + H2O <=> Sarcosine + Urea (R01566, EC 3.5.3.3). Catalysed by creatinase: B5V46_13935.
* Creatinine => N-Methylhydantoin. Creatinine + H2O <=> N-Methylhydantoin + Ammonia (R02922, EC 3.5.4.21). Catalysed by cytosine/creatinine deaminase: B5V46_14405.
* L-Glutamate 5-semialdehyde => L-Glutamate. L-Glutamate 5-semialdehyde + NAD+ + H2O <=> L-Glutamate + NADH + H+ (R00245, EC 1.2.1.88). Catalysed by RHH-type transcriptional regulator, proline utilization regulon repressor / proline dehydrogenase / delta 1-pyrroline-5-carboxylate dehydrogenase: B5V46_10205.
* (S)-1-Pyrroline-5-carboxylate => L-Glutamate. (S)-1-Pyrroline-5-carboxylate + NAD+ + 2 H2O <=> L-Glutamate + NADH + H+ (R00707, EC 1.2.1.88). Catalysed by RHH-type transcriptional regulator, proline utilization regulon repressor / proline dehydrogenase / delta 1-pyrroline-5-carboxylate dehydrogenase: B5V46_10205.
* L-1-Pyrroline-3-hydroxy-5-carboxylate => Hydroxyproline. Hydroxyproline + NAD+ <=> L-1-Pyrroline-3-hydroxy-5-carboxylate + NADH + H+ (R03291, EC 1.5.1.2). Catalysed by pyrroline-5-carboxylate reductase: B5V46_05945.
* L-1-Pyrroline-3-hydroxy-5-carboxylate => Hydroxyproline. Hydroxyproline + NADP+ <=> L-1-Pyrroline-3-hydroxy-5-carboxylate + NADPH + H+ (R03293, EC 1.5.1.2). Catalysed by pyrroline-5-carboxylate reductase: B5V46_05945.
* L-4-Hydroxyglutamate semialdehyde => L-erythro-4-Hydroxyglutamate. L-erythro-4-Hydroxyglutamate + NADH + H+ <=> L-4-Hydroxyglutamate semialdehyde + NAD+ + H2O (R05051, EC 1.2.1.88). Catalysed by RHH-type transcriptional regulator, proline utilization regulon repressor / proline dehydrogenase / delta 1-pyrroline-5-carboxylate dehydrogenase: B5V46_10205.
* L-erythro-4-Hydroxyglutamate => (4R)-4-Hydroxy-2-oxoglutarate. L-erythro-4-Hydroxyglutamate + 2-Oxoglutarate <=> (4R)-4-Hydroxy-2-oxoglutarate + L-Glutamate (R05052, EC 2.6.1.1). Catalysed by aspartate aminotransferase: B5V46_18565, B5V46_10315.
* L-erythro-4-Hydroxyglutamate => (4R)-4-Hydroxy-2-oxoglutarate. D-Aspartate + (4R)-4-Hydroxy-2-oxoglutarate <=> Oxaloacetate + L-erythro-4-Hydroxyglutamate (R05053, EC 2.6.1.21). Catalysed by D-alanine transaminase: B5V46_11915.
* L-1-Pyrroline-3-hydroxy-5-carboxylate => L-erythro-4-Hydroxyglutamate. L-1-Pyrroline-3-hydroxy-5-carboxylate + NAD+ + 2 H2O <=> L-erythro-4-Hydroxyglutamate + NADH + H+ (R04444, EC 1.2.1.88). Catalysed by RHH-type transcriptional regulator, proline utilization regulon repressor / proline dehydrogenase / delta 1-pyrroline-5-carboxylate dehydrogenase: B5V46_10205.
* L-1-Pyrroline-3-hydroxy-5-carboxylate => L-erythro-4-Hydroxyglutamate. L-1-Pyrroline-3-hydroxy-5-carboxylate + NADP+ + 2 H2O <=> L-erythro-4-Hydroxyglutamate + NADPH + H+ (R04445, EC 1.2.1.88). Catalysed by RHH-type transcriptional regulator, proline utilization regulon repressor / proline dehydrogenase / delta 1-pyrroline-5-carboxylate dehydrogenase: B5V46_10205.
* Peptide => L-Proline. Peptide + H2O <=> L-Proline + Peptide (R00135, EC 3.4.11.5). Catalysed by proline iminopeptidase: B5V46_00580.

Modules complete in this genome
* Proline biosynthesis, glutamate => proline (M00015)
* Proline degradation, proline => glutamate (M00970)
